Nucleotide metabolism - Blattabacterium sp. BPLAN (Periplaneta americana)
KEGG pathway bpi01232
Organism: Blattabacterium sp. BPLAN (Periplaneta americana) (Prokaryotes > Bacteria > Bacteroidota > Blattabacterium)
Genes are placed on KEGG's reference pathway by orthology. The organism may not use every step.
Class: Pathway map

## Deoxyribonucleotide biosynthesis, ADP/GDP/CDP/UDP => dATP/dGTP/dCTP/dUTP (module M00053, complete in this genome)
Step 1: ADP => dADP. dADP + Thioredoxin disulfide + H2O <=> Thioredoxin + ADP (R02017, EC 1.17.4.1). Catalysed by ribonucleoside-diphosphate reductase alpha chain: nrdE (BPLAN_330); ribonucleoside-diphosphate reductase beta chain: nrdF (BPLAN_p004).
Step 2: dADP <=> dATP. ATP + dADP <=> ADP + dATP (R01137, EC 2.7.4.6). Catalysed by nucleoside-diphosphate kinase: ndk (BPLAN_187).
Step 3: New starting compound: GDP => dGDP. dGDP + Thioredoxin disulfide + H2O <=> GDP + Thioredoxin (R02019, EC 1.17.4.1). Catalysed by ribonucleoside-diphosphate reductase alpha chain: nrdE; ribonucleoside-diphosphate reductase beta chain: nrdF.
Step 4: dGDP <=> dGTP. ATP + dGDP <=> ADP + dGTP (R01857, EC 2.7.4.6). Catalysed by nucleoside-diphosphate kinase: ndk.
Step 5: New starting compound: CDP => dCDP. dCDP + Thioredoxin disulfide + H2O <=> Thioredoxin + CDP (R02024, EC 1.17.4.1). Catalysed by ribonucleoside-diphosphate reductase alpha chain: nrdE; ribonucleoside-diphosphate reductase beta chain: nrdF.
Step 6: dCDP <=> dCTP. ATP + dCDP <=> ADP + dCTP (R02326, EC 2.7.4.6). Catalysed by nucleoside-diphosphate kinase: ndk.
Step 7: New starting compound: UDP <=> dUDP. dUDP + Thioredoxin disulfide + H2O <=> Thioredoxin + UDP (R02018, EC 1.17.4.1). Catalysed by ribonucleoside-diphosphate reductase alpha chain: nrdE; ribonucleoside-diphosphate reductase beta chain: nrdF.
Step 8: dUDP <=> dUTP. ATP + dUDP <=> ADP + dUTP (R02331, EC 2.7.4.6). Catalysed by nucleoside-diphosphate kinase: ndk.

## Guanine ribonucleotide biosynthesis, IMP => GDP,GTP (module M00050, complete in this genome)
Step 1: IMP => Xanthosine 5'-phosphate. IMP + NAD+ + H2O <=> Xanthosine 5'-phosphate + NADH + H+ (R01130, EC 1.1.1.205). Catalysed by IMP dehydrogenase: guaB (BPLAN_474).
Step 2: Xanthosine 5'-phosphate => GMP. ATP + Xanthosine 5'-phosphate + Ammonia <=> AMP + Diphosphate + GMP (R01230, EC 6.3.5.2). Catalysed by GMP synthase (glutamine-hydrolysing): guaA (BPLAN_161). Alternatively: ATP + Xanthosine 5'-phosphate + L-Glutamine + H2O <=> AMP + Diphosphate + GMP + L-Glutamate (R01231, EC 6.3.5.2). Catalysed by GMP synthase (glutamine-hydrolysing): guaA.
Step 3: GMP <=> GDP. ATP + GMP <=> ADP + GDP (R00332, EC 2.7.4.8). Catalysed by guanylate kinase: gmk (BPLAN_343).
Step 4: GDP <=> GTP. ATP + GDP <=> ADP + GTP (R00330, EC 2.7.4.6). Catalysed by nucleoside-diphosphate kinase: ndk.

## Pyrimidine ribonucleotide biosynthesis, UMP => UDP/UTP,CDP/CTP (module M00052, complete in this genome)
Step 1: UMP <=> UDP. ATP + UMP <=> ADP + UDP (R00158, EC 2.7.4.22). Catalysed by uridylate kinase: pyrH (BPLAN_515).
Step 2: UDP <=> UTP. ATP + UDP <=> ADP + UTP (R00156, EC 2.7.4.6). Catalysed by nucleoside-diphosphate kinase: ndk.
Step 3: UTP => CTP. ATP + UTP + Ammonia <=> ADP + Orthophosphate + CTP (R00571, EC 6.3.4.2). Catalysed by CTP synthase: pyrG (BPLAN_417). Alternatively: ATP + UTP + L-Glutamine + H2O <=> ADP + Orthophosphate + CTP + L-Glutamate (R00573, EC 6.3.4.2). Catalysed by CTP synthase: pyrG.
Step 4: CTP <=> CDP. ATP + CDP <=> ADP + CTP (R00570, EC 2.7.4.6). Catalysed by nucleoside-diphosphate kinase: ndk.

## Adenine ribonucleotide biosynthesis, IMP => ADP,ATP (module M00049, complete in this genome)
Step 1: IMP => N6-(1,2-Dicarboxyethyl)-AMP. GTP + IMP + L-Aspartate <=> GDP + Orthophosphate + N6-(1,2-Dicarboxyethyl)-AMP (R01135, EC 6.3.4.4). Catalysed by adenylosuccinate synthase: purA (BPLAN_151).
Step 2: N6-(1,2-Dicarboxyethyl)-AMP => AMP. N6-(1,2-Dicarboxyethyl)-AMP <=> Fumarate + AMP (R01083, EC 4.3.2.2). Catalysed by adenylosuccinate lyase: purB (BPLAN_152).
Step 3: AMP <=> ADP. ATP + AMP <=> 2 ADP (R00127, EC 2.7.4.3). Catalysed by adenylate kinase: adk (BPLAN_420).
Step 4: ADP <=> ATP. ATP + NDP <=> ADP + Nucleoside triphosphate (R00331, EC 2.7.4.6). Catalysed by nucleoside-diphosphate kinase: ndk.

## Pyrimidine deoxyribonucleotide biosynthesis, UDP => dTTP (module M00938, partly present)
Step 1: UDP <=> dUDP. Reaction R02018 (nrdE, nrdF), as in step 7 of module M00053.
Step 2: dUDP <=> dUTP. Reaction R02331 (ndk), as in step 8 of module M00053.
Step 3: dUTP => dUMP. dUTP + H2O <=> dUMP + Diphosphate (R02100, EC 3.6.1.23). Catalysed by dUTP diphosphatase: dut (BPLAN_035), dut (BPLAN_p001).
Step 4: dUMP => dTMP. dUMP + 5,10-Methylenetetrahydrofolate <=> Dihydrofolate + dTMP (R02101, EC 2.1.1.45). Catalysed by thymidylate synthase: thyA (BPLAN_141).
Step 5: dTMP => dTDP. Reaction R02094. No gene is listed for this step.
Step 6: dTDP <=> dTTP. ATP + dTDP <=> ADP + dTTP (R02093, EC 2.7.4.6). Catalysed by nucleoside-diphosphate kinase: ndk.

## Guanine ribonucleotide degradation, GMP => Urate (module M00959, partly present)
Step 1: GMP => Guanosine. GMP + H2O <=> Guanosine + Orthophosphate (R01227, EC 3.1.3.5). Catalysed by 5'/3'-nucleotidase: surE (BPLAN_149).
Step 2: Guanosine <=> Guanine. Guanosine + Orthophosphate <=> Guanine + alpha-D-Ribose 1-phosphate (R02147, EC 2.4.2.1). Catalysed by purine-nucleoside phosphorylase: xapA (BPLAN_265).
Step 3: Guanine => Xanthine. Reaction R01676. No gene is listed for this step.
Step 4: Xanthine => Urate. Reaction R02103 or R02107. No gene is listed for this step.

## Further reactions
IMP => Inosine. IMP + H2O <=> Inosine + Orthophosphate (R01126, EC 3.1.3.5). Catalysed by 5'/3'-nucleotidase: surE.
AMP => Adenosine. AMP + H2O <=> Adenosine + Orthophosphate (R00183, EC 3.1.3.5). Catalysed by 5'/3'-nucleotidase: surE.
Inosine <=> Hypoxanthine. Inosine + Orthophosphate <=> Hypoxanthine + alpha-D-Ribose 1-phosphate (R01863, EC 2.4.2.1). Catalysed by purine-nucleoside phosphorylase: xapA.
dGMP => Deoxyguanosine. dGMP + H2O <=> Deoxyguanosine + Orthophosphate (R01968, EC 3.1.3.5). Catalysed by 5'/3'-nucleotidase: surE.
Deoxyguanosine <=> Guanine. Deoxyguanosine + Orthophosphate <=> Guanine + 2-Deoxy-D-ribose 1-phosphate (R01969, EC 2.4.2.1). Catalysed by purine-nucleoside phosphorylase: xapA.
dGMP <=> dGDP. ATP + dGMP <=> ADP + dGDP (R02090, EC 2.7.4.8). Catalysed by guanylate kinase: gmk.
Cytosine => Uracil. Cytosine + H2O <=> Uracil + Ammonia (R00974, EC 3.5.4.1). Catalysed by cytosine/creatinine deaminase: codA (BPLAN_287).
UMP => Uridine. UMP + H2O <=> Uridine + Orthophosphate (R00963, EC 3.1.3.5). Catalysed by 5'/3'-nucleotidase: surE.
CMP => Cytidine. CMP + H2O <=> Cytidine + Orthophosphate (R00511, EC 3.1.3.5). Catalysed by 5'/3'-nucleotidase: surE.
CMP <=> CDP. ATP + CMP <=> ADP + CDP (R00512, EC 2.7.4.25). Catalysed by CMP/dCMP kinase: cmk (BPLAN_575).
dUMP => Deoxyuridine. dUMP + H2O <=> Deoxyuridine + Orthophosphate (R02102, EC 3.1.3.5). Catalysed by 5'/3'-nucleotidase: surE.
dCMP => Deoxycytidine. dCMP + H2O <=> Deoxycytidine + Orthophosphate (R01664, EC 3.1.3.5). Catalysed by 5'/3'-nucleotidase: surE.
dCMP <=> dCDP. ATP + dCMP <=> ADP + dCDP (R01665, EC 2.7.4.25). Catalysed by CMP/dCMP kinase: cmk.
dTMP => Thymidine. dTMP + H2O <=> Thymidine + Orthophosphate (R01569, EC 3.1.3.5). Catalysed by 5'/3'-nucleotidase: surE.
Adenosine <=> Adenine. Adenosine + Orthophosphate <=> Adenine + alpha-D-Ribose 1-phosphate (R01561, EC 2.4.2.1). Catalysed by purine-nucleoside phosphorylase: xapA.
Xanthosine 5'-phosphate => Xanthosine. Xanthosine 5'-phosphate + H2O <=> Xanthosine + Orthophosphate (R02719, EC 3.1.3.5). Catalysed by 5'/3'-nucleotidase: surE.
Xanthosine <=> Xanthine. Xanthosine + Orthophosphate <=> Xanthine + alpha-D-Ribose 1-phosphate (R02297, EC 2.4.2.1). Catalysed by purine-nucleoside phosphorylase: xapA.
XTP => Xanthosine 5'-phosphate. XTP + H2O <=> Xanthosine 5'-phosphate + Diphosphate (R02720, EC 3.6.1.66). Catalysed by XTP/dITP diphosphohydrolase: BPLAN_600.
dIDP <=> dITP. ATP + dIDP <=> ADP + dITP (R03530, EC 2.7.4.6). Catalysed by nucleoside-diphosphate kinase: ndk.
dITP => 2'-Deoxyinosine 5'-phosphate. dITP + H2O <=> 2'-Deoxyinosine 5'-phosphate + Diphosphate (R03531, EC 3.6.1.66). Catalysed by XTP/dITP diphosphohydrolase: BPLAN_600.
2'-Deoxyinosine 5'-phosphate => Deoxyinosine. 2'-Deoxyinosine 5'-phosphate + H2O <=> Deoxyinosine + Orthophosphate (R12958, EC 3.1.3.5). Catalysed by 5'/3'-nucleotidase: surE.
Deoxyinosine <=> Hypoxanthine. Deoxyinosine + Orthophosphate <=> Hypoxanthine + 2-Deoxy-D-ribose 1-phosphate (R02748, EC 2.4.2.1). Catalysed by purine-nucleoside phosphorylase: xapA.
IDP <=> ITP. ATP + IDP <=> ADP + ITP (R00722, EC 2.7.4.6). Catalysed by nucleoside-diphosphate kinase: ndk.
dAMP <=> dADP. ATP + dAMP <=> ADP + dADP (R01547, EC 2.7.4.3). Catalysed by adenylate kinase: adk.
dAMP => Deoxyadenosine. dAMP + H2O <=> Deoxyadenosine + Orthophosphate (R02088, EC 3.1.3.5). Catalysed by 5'/3'-nucleotidase: surE.
Deoxyadenosine <=> Adenine. Deoxyadenosine + Orthophosphate <=> Adenine + 2-Deoxy-D-ribose 1-phosphate (R02557, EC 2.4.2.1). Catalysed by purine-nucleoside phosphorylase: xapA.

## Modules complete in this genome
Adenine ribonucleotide biosynthesis, IMP => ADP,ATP (M00049)
Guanine ribonucleotide biosynthesis, IMP => GDP,GTP (M00050)
Pyrimidine ribonucleotide biosynthesis, UMP => UDP/UTP,CDP/CTP (M00052)
Deoxyribonucleotide biosynthesis, ADP/GDP/CDP/UDP => dATP/dGTP/dCTP/dUTP (M00053)
